One subsystem of filtered-Reactions.tbl (DriesClose/Validation-PaRMMoSaHN), a genome-scale metabolic model of an organism or community that the file does not name: 26 reactions and 6 genes.

1. Ethanol:NADP+ oxidoreductase, EC 1.1.1.2
   NADP + Ethanol <-> H+ + NADPH + Acetaldehyde  (cytosol)
   Genes: EGBHEG_00935 or EGBHEG_03285

2. Glycerol:NAD+ oxidoreductase, EC 1.1.1.1
   NAD + Glycerol <-> H+ + NADH + D-Glyceraldehyde  (cytosol)
   Genes: EGBHEG_13255 or EGBHEG_22150 or EGBHEG_23635

3. Glycerol:NADP+ oxidoreductase, EC 1.1.1.2
   NADP + Glycerol <-> H+ + NADPH + D-Glyceraldehyde  (cytosol)
   Genes: EGBHEG_00935 or EGBHEG_03285 or EGBHEG_13255

4. Xylitol:NADP+ oxidoreductase, EC 1.1.1.21, 1.1.1.139
   NADP + Xylitol <-> H+ + NADPH + Xylose  (cytosol)
   Genes: EGBHEG_13255

5. L-Arabitol:NAD+ 1-oxidoreductase, EC 1.1.1.21, 1.1.1.139
   NAD + L-Lyxitol <-> H+ + NADH + L-Arabinose  (cytosol)
   Genes: EGBHEG_13255

6. L-Arabitol:NADP+ 1-oxidoreductase, EC 1.1.1.21, 1.1.1.139
   NADP + L-Lyxitol <-> H+ + NADPH + L-Arabinose  (cytosol)
   Genes: EGBHEG_13255

7. D-Glucitol:NADP+ 1-oxidoreductase, EC 1.1.1.21, 1.1.1.139
   NADP + Sorbitol <-> H+ + NADPH + D-Glucose  (cytosol)
   Genes: EGBHEG_13255

8. Propane-1,2-diol:NAD+ 1-oxidoreductase, EC 1.1.1.21, 1.1.1.139
   NADP + 1,2-Propanediol <-> H+ + NADPH + Lactaldehyde  (cytosol)
   Genes: EGBHEG_13255

9. Lactaldehyde:NAD+ 1-oxidoreductase, EC 1.1.1.21, 1.1.1.139
   NAD + Lactaldehyde <-> H+ + NADH + 2-Oxopropanal  (cytosol)
   Genes: EGBHEG_13255

10. (R)-Lactaldehyde:NAD+ oxidoreductase, EC 1.1.1.21, 1.1.1.139
   NAD + D-Lactaldehyde <-> H+ + NADH + 2-Oxopropanal  (cytosol)
   Genes: EGBHEG_13255 or EGBHEG_14870

11. indole-3-ethanol:NADP+ oxidoreductase, EC 1.1.1.2
   NADP + Tryptophol <-> H+ + NADPH + Indoleacetaldehyde  (cytosol)
   Genes: EGBHEG_00935 or EGBHEG_03285

12. 6-Hydroxyhexanoate:NADP+ oxidoreductase, EC 1.1.1.2
   NADP + 6-Hydroxyhexanoate <-> H+ + NADPH + 6-Oxohexanoate  (cytosol)
   Genes: EGBHEG_00935 or EGBHEG_03285

13. Alditol:NAD+ 1-oxidoreductase, EC 1.1.1.21, 1.1.1.139
   NAD + Alditol <-> H+ + NADH + Aldose  (cytosol)
   Genes: EGBHEG_13255

14. Alditol:NADP+ 1-oxidoreductase, EC 1.1.1.21, 1.1.1.139
   NADP + Alditol <-> H+ + NADPH + Aldose  (cytosol)
   Genes: EGBHEG_13255

15. galactitol:NAD+ 1-oxidoreductase, EC 1.1.1.21, 1.1.1.139
   H+ + NADH + Galactose <-> NAD + Dulcose  (cytosol)
   Genes: EGBHEG_13255

16. galactitol:NADP+ 1-oxidoreductase, EC 1.1.1.21, 1.1.1.139
   H+ + NADPH + Galactose <-> NADP + Dulcose  (cytosol)
   Genes: EGBHEG_13255

17. galactitol:NAD+ 1-oxidoreductase, EC 1.1.1.21, 1.1.1.139
   H+ + NADH + beta D-Galactose <-> NAD + Dulcose  (cytosol)
   Genes: EGBHEG_13255

18. galactitol:NADP+ 1-oxidoreductase, EC 1.1.1.21, 1.1.1.139
   H+ + NADPH + beta D-Galactose <-> NADP + Dulcose  (cytosol)
   Genes: EGBHEG_13255

19. xylitol:NADP+ oxidoreductase, EC 1.1.1.21, 1.1.1.139
   NADP + Xylitol <-> H+ + NADPH + alpha-D-Xylose  (cytosol)
   Genes: EGBHEG_13255

20. xylitol:NADP+ oxidoreductase, EC 1.1.1.21, 1.1.1.139
   NADP + Xylitol <-> H+ + NADPH + beta-D-Xylose  (cytosol)
   Genes: EGBHEG_13255

21. L-Arabitol:NAD+ 1-oxidoreductase, EC 1.1.1.21, 1.1.1.139
   NAD + L-Lyxitol <-> H+ + NADH + beta-L-Arabinose  (cytosol)
   Genes: EGBHEG_13255

22. L-Arabitol:NADP+ 1-oxidoreductase, EC 1.1.1.21, 1.1.1.139
   NADP + L-Lyxitol <-> H+ + NADPH + beta-L-Arabinose  (cytosol)
   Genes: EGBHEG_13255

23. L-Arabitol:NAD+ 1-oxidoreductase, EC 1.1.1.21, 1.1.1.139
   NAD + L-Lyxitol <-> H+ + NADH + alpha-L-Arabinose  (cytosol)
   Genes: EGBHEG_13255

24. L-Arabitol:NADP+ 1-oxidoreductase, EC 1.1.1.21, 1.1.1.139
   NADP + L-Lyxitol <-> H+ + NADPH + alpha-L-Arabinose  (cytosol)
   Genes: EGBHEG_13255

25. Propane-1,2-diol:NAD+ 1-oxidoreductase, EC 1.1.1.21, 1.1.1.139
   NADP + (2S)-propane-1,2-diol <-> H+ + NADPH + L-Lactaldehyde  (cytosol)
   Genes: EGBHEG_13255

26. Propane-1,2-diol:NAD+ 1-oxidoreductase, EC 1.1.1.21, 1.1.1.139
   NADP + (R)-1,2-Propanediol <-> H+ + NADPH + D-Lactaldehyde  (cytosol)
   Genes: EGBHEG_13255

Genes: EGBHEG_00935, EGBHEG_03285, EGBHEG_13255, EGBHEG_22150, EGBHEG_23635, EGBHEG_14870

Subsystem: detoxification of reactive carbonyls in chloroplasts